Steroid hormone biosynthesis in Staphylococcus haemolyticus
Subsystem of 1283.980 (emmamglass/PATHGENN), a genome-scale metabolic model of Staphylococcus haemolyticus. It holds 7 reactions and 2 genes.
The model file names no subsystems; reactions are grouped by the subsystem or pathway that their identifiers have in BiGG, VMH, KEGG or MetaCyc, so a group may be only a fragment of its pathway.
The model names genes by KEGG entries, such as vir:X953_15095. These are probably homologs, not this organism's own genes.

reaction | equation | compartment | EC | gene rule | PMID
Estrone 3-sulfate sulfohydrolase | Estrone 3-sulfate + H2O → Estrone + Sulfate + H+ | cytosol | 3.1.6.1, 3.1.6.2 | vir:X953_15095 | -
17beta,20alpha-hydroxysteroid dehydrogenase | Estradiol + NAD ⇌ NADH + H+ + Estrone | cytosol | 1.1.1.51, 1.1.1.62 | thd:BHV28_12810 | -
17beta,20alpha-hydroxysteroid dehydrogenase | NADP + Estradiol ⇌ NADPH + H+ + Estrone | cytosol | 1.1.1.51, 1.1.1.62 | thd:BHV28_12810 | -
Androst-5-ene-3beta,17beta-diol:NADP+ oxidoreductase | Androstenediol + NADP ⇌ DHA + NADPH + H+ | cytosol | 1.1.1.51 | thd:BHV28_12810 | -
Androst-5-ene-3beta,17beta-diol:NAD+ oxidoreductase | NAD + Androstenediol ⇌ NADH + H+ + DHA | cytosol | 1.1.1.51 | thd:BHV28_12810 | -
3-Alpha (17-Beta)-Hydroxysteroid Dehydrogenase (Nad+) | Testosterone + NAD ⇌ Androstenedione + NADH + H+ | cytosol | 1.1.1.239, 1.1.1.51, 1.1.1.63 | thd:BHV28_12810 | -
Testosterone 17-Beta-Dehydrogenase (Nadp+) | NADP + Testosterone ⇌ NADPH + H+ + Androstenedione | cytosol | 1.1.1.51, 1.1.1.64 | thd:BHV28_12810 | -

Genes: vir:X953_15095, thd:BHV28_12810